A KEGG organism pathway
Organism: Mannheimia haemolytica M42548 (Prokaryotes > Bacteria > other Gammaproteobacteria > Mannheimia)
Projected from a reference pathway through KEGG orthologs, so not all of it need apply to this organism.

## Genes
* MHH_c00540: 5-formyltetrahydrofolate cyclo-ligase [K01934; EC 6.3.3.2]
* folA (MHH_c15790): dihydrofolate reductase FolA [K00287; EC 1.5.1.3]
* glyA (MHH_c28350): serine hydroxymethyltransferase GlyA [K00600; EC 2.1.2.1]
* thyA (MHH_c00990): thymidylate synthase ThyA [K00560; EC 2.1.1.45]
* metH1 (MHH_c12100): cobalamin-dependent methionine synthase MetH [K00548; EC 2.1.1.13]

Name of this pathway: Folate transport and metabolism - Mannheimia haemolytica M42548
KEGG pathway mhx04981
Class: Organismal Systems > Digestive system
